Chloroalkane and chloroalkene degradation in Treponema azotonutricium (strain ATCC BAA-888 / DSM 13862 / ZAS-9)
Subsystem of Path2Models BMID000000140411, a genome-scale metabolic model of Treponema azotonutricium (strain ATCC BAA-888 / DSM 13862 / ZAS-9). It holds 3 reactions and 12 genes.
The model assigns no subsystems; reactions are grouped by the KEGG pathway of their KEGG reaction, so a group may be only a fragment of its pathway. Arrows are two-way because the pipeline did not curate directions.

1. reduced ferredoxin:acetylene oxidoreductase (ATP-hydrolysing), EC 1.18.6.1
   2 H(+) + reduced ferredoxin + H2O + ATP + acetylene <-> oxidized ferredoxin + ADP + phosphate + ethene  (intracellular)
   Genes: TREAZ_1479 or TREAZ_1480 or TREAZ_1487 or TREAZ_1495 or TREAZ_1496 or TREAZ_1719 or TREAZ_1721 or TREAZ_3214 or TREAZ_3217 or TREAZ_3218

2. trans-3-Chloro-2-propene-1-ol:NAD+ oxidoreductase, EC 1.1.1.1
   H(+) + NADH(2-) + trans-3-Chloroallyl aldehyde <-> 3-chloroprop-2-en-1-ol + NAD(+)  (intracellular)
   Genes: TREAZ_1830 or TREAZ_2006

3. cis-3-chloro-2-propene-1-ol:NAD+ oxidoreductase, EC 1.1.1.1
   H(+) + NADH(2-) + cis-3-Chloroallyl aldehyde <-> cis-3-chloroprop-2-en-1-ol + NAD(+)  (intracellular)
   Genes: TREAZ_1830 or TREAZ_2006

Genes: TREAZ_1479, TREAZ_1480, TREAZ_1487, TREAZ_1495, TREAZ_1496, TREAZ_1719, TREAZ_1721, TREAZ_3214, TREAZ_3217, TREAZ_3218, TREAZ_1830, TREAZ_2006